One subsystem of Path2Models BMID000000140328, a genome-scale metabolic model of Tropheryma whipplei (strain Twist): 1 reaction and 1 gene.
The model assigns no subsystems; reactions are grouped by the KEGG pathway of their KEGG reaction, so a group may be only a fragment of its pathway. Arrows are two-way because the pipeline did not curate directions.

1. sedoheptulose-7-phosphate:D-glyceraldehyde-3-phosphate glycolaldehydetransferase, EC 2.2.1.-, 2.2.1.1
   sedoheptulose 7-phosphate(2-) + 1-deoxy-1-imino-D-erythrose 4-phosphate ⇌ 3-amino-3-deoxy-D-fructose 6-phosphate + D-ribose 5-phosphate  (intracellular)
   Genes: TWT340

Subsystem: Biosynthesis of ansamycins